SRR9206235.asm1 (Gibbons-Lab/2021_microbiome_course_data): Glyoxylate Metabolism
Organism: an organism or community that the file does not name
4 reactions and 3 genes.
The model file names no subsystems; reactions are grouped by the subsystem or pathway that their identifiers have in BiGG, VMH, KEGG or MetaCyc, so a group may be only a fragment of its pathway.

1. Dehydroglycine Hydratase
   Dehydroglycine + H2O + H+ => Glyoxylate + Ammonium  (cytosol)
   Genes: none (spontaneous)

2. Glyoxalate carboligase, EC 4.1.1.47
   2 Glyoxylate + H+ => 2-Hydroxy-3-oxopropanoate + CO2  (cytosol)
   Genes: k141_9_42

3. Glycolate dehydrogenase (NAD), EC 1.1.1.26, 1.1.1.29, 1.1.1.79
   Glyoxylate + H+ + Nicotinamide adenine dinucleotide - reduced => Glycolate + Nicotinamide adenine dinucleotide  (cytosol)
   Genes: k141_60_133 or k141_84_502

4. Glycolate dehydrogenase (NADP), EC 1.1.1.79
   Glyoxylate + H+ + Nicotinamide adenine dinucleotide phosphate - reduced => Glycolate + Nicotinamide adenine dinucleotide phosphate  (cytosol)
   Genes: k141_60_133 or k141_84_502

Genes: k141_9_42, k141_60_133, k141_84_502